Organism: Pseudomonas aeruginosa
Category: Metabolite Pathway / Metabolic
Propagated by homology from SMP0001419

Summary
Phospholipids are membrane components in P. aeruginosa. All phospholipids contain sn-glycerol-3-phosphate esterified with fatty acids at the sn-1 and sn-2 positions. The reaction starts from a glycerone phosphate (dihydroxyacetone phosphate) produced in glycolysis. The glycerone phosphate is transformed into an sn-glycerol 3-phosphate (glycerol 3 phosphate) by NADPH-driven glycerol-3-phosphate dehydrogenase. sn-Glycerol 3-phosphate is transformed to a 1-acyl-sn-glycerol 3-phosphate (lysophosphatidic acid). This can be achieved by an sn-glycerol-3-phosphate acyltransferase that interacts either with a long-chain acyl-CoA or with an acyl-[acp]. The 1-acyl-sn-glycerol 3-phosphate is transformed into a 1,2-diacyl-sn-glycerol 3-phosphate (phosphatidic acid) through a 1-acylglycerol-3-phosphate O-acyltransferase. This compound is then converted into a CPD-diacylglycerol through a CTP phosphatidate cytididyltransferase. CPD-diacylglycerol can be transformed either into an L-1-phosphatidylserine or an L-1-phosphatidylglycerol-phosphate through a phosphatidylserine synthase or a phosphatidylglycerophosphate synthase, respectively. The L-1-phosphatidylserine transforms into L-1-phosphatidylethanolamine through a phosphatidylserine decarboxylase. On the other hand, L-1-phosphatidylglycerol-phosphate gets transformed into an L-1-phosphatidyl-glycerol through a phosphatidylglycerophosphatase. These 2 products combine to produce a cardiolipin and an ethanolamine. The L-1 phosphatidyl-glycerol can also interact with cardiolipin synthase resulting in a glycerol and a cardiolipin.

Proteins
Cardiolipin synthase A (clsA, B7V5T6); acyl-[acp]; Phosphatidylserine decarboxylase proenzyme (psd, A6VD70); Glycerol-3-phosphate acyltransferase (plsB, B7V2U0)

Metabolites
11,12-Methyleneoctadecanoyl-CoA; 9,10-Methylenehexadecanoyl-CoA; CDP-DG(14:0/17:0cycw7); CDP-DG(19:0cycw7/17:0cycw7); CL(19:0cycw7/17:0cycw7/14:0/17:0cycw7); Carbon dioxide; Coenzyme A; Cytidine monophosphate; Cytidine triphosphate; Dihydroxyacetone phosphate; Ethanolamine; Glycerol; Glycerol 3-phosphate; Hydrogen Ion; L-Serine; LPA(19:0cycw7/0:0); NADP; NADPH; PA(19:0cycw7/17:0cycw7); PE(19:0cycw7/17:0cycw7); PG(14:0/17:0cycw7); PG(19:0cycw7/17:0cycw7); PGP(14:0/17:0cycw7); PS(19:0cycw7/17:0cycw7); Phosphate; Pyrophosphate; Water; a holo-[acyl-carrier protein]

Reactions
1. Dihydroxyacetone phosphate + Hydrogen Ion + NADPH => NADP + Glycerol 3-phosphate; catalysed by glycerol-3-phosphate dehydrogenase (aerobic); EC 1.1.1.94
2. CDP-DG(14:0/17:0cycw7) + Glycerol 3-phosphate => Cytidine monophosphate + Hydrogen Ion + PGP(14:0/17:0cycw7); EC 2.7.8.5
3. Water + PGP(14:0/17:0cycw7) => PG(14:0/17:0cycw7) + Phosphate; catalysed by phosphatidylglycerophosphatase
4. PG(14:0/17:0cycw7) + PG(19:0cycw7/17:0cycw7) => Glycerol + CL(19:0cycw7/17:0cycw7/14:0/17:0cycw7); catalysed by cardiolipin synthase (clsA); EC 2.7.8.-
5. acyl-[acp] + Glycerol 3-phosphate => a holo-[acyl-carrier protein] + LPA(19:0cycw7/0:0); catalysed by Glycerol-3-phosphate acyltransferase (plsB); EC 2.3.1.15
6. LPA(19:0cycw7/0:0) + 9,10-Methylenehexadecanoyl-CoA => Coenzyme A + PA(19:0cycw7/17:0cycw7)
7. Cytidine triphosphate + Hydrogen Ion + PA(19:0cycw7/17:0cycw7) => CDP-DG(19:0cycw7/17:0cycw7) + Pyrophosphate
8. CDP-DG(19:0cycw7/17:0cycw7) + L-Serine => Cytidine monophosphate + PS(19:0cycw7/17:0cycw7) + Hydrogen Ion
9. PS(19:0cycw7/17:0cycw7) + Hydrogen Ion => Carbon dioxide + PE(19:0cycw7/17:0cycw7); catalysed by Phosphatidylserine decarboxylase proenzyme (psd)
10. PG(14:0/17:0cycw7) + PE(19:0cycw7/17:0cycw7) => Ethanolamine + CL(19:0cycw7/17:0cycw7/14:0/17:0cycw7); EC 2.7.8.-
11. LPA(19:0cycw7/0:0) + acyl-[acp] => a holo-[acyl-carrier protein] + PA(19:0cycw7/17:0cycw7); EC 2.3.1.51
12. 11,12-Methyleneoctadecanoyl-CoA + Glycerol 3-phosphate => Coenzyme A + LPA(19:0cycw7/0:0); catalysed by Glycerol-3-phosphate acyltransferase (plsB)

Linked pathways
Glycolysis and Pyruvate Dehydrogenase (SMP0000807) via Dihydroxyacetone phosphate

References
PMID 17038190, PMID 28767643, PMID 8654980, PMID 10984043, PMID 19047519

Pathway: Phospholipid Biosynthesis CL(19:0cycw7/17:0cycw7/14:0/17:0cycw7) (SMP0121730, PW123038)